Lysine metabolism in an organism or community that the file does not name
Subsystem of S_sonnei (behzadk/ParaGEM), a genome-scale metabolic model of an organism or community that the file does not name. It holds 6 reactions and 5 genes.
The model file names no subsystems; reactions are grouped by the subsystem or pathway that their identifiers have in BiGG, VMH, KEGG or MetaCyc, so a group may be only a fragment of its pathway.

1. Lysine oxygenase (LYSMO), EC 1.13.12.2
   L-Lysine + O2 -> CO2 + H+ + H2O + 5-Aminopentanamide  (cytosol)

2. APENTAMAH, EC 3.5.1.30
   H2O + 5-Aminopentanamide -> 5-Aminopentanoate + Ammonia  (cytosol)
   Genes: EFZ55217_1

3. 5-aminopentanoate:2-oxoglutarate aminotransferase (APTNAT), EC 2.6.1.48
   2-Oxoglutarate + 5-Aminopentanoate <-> L-Glutamate + 5-Oxopentanoate  (cytosol)
   Genes: EFZ52887_1

4. Glutarate-semialdehyde:NAD+ oxidoreductase (OXPTNDH), EC 1.2.1.20
   H2O + NAD+ + 5-Oxopentanoate -> 2 H+ + NADH + Glutarate  (cytosol)
   Genes: EFZ49886_1 or EFZ52888_1

5. Glutaryl-CoA synthetase (GLCOAS), EC 6.2.1.6
   ATP + CoA + Glutarate -> ADP + Phosphate + Glutaryl-CoA  (cytosol)
   Genes: EFZ49697_1

6. Glutaryl-CoA dehydrogenase (citosol) (GLUTCOADHc), EC 1.3.99.7
   FAD + H+ + Glutaryl-CoA -> Crotonoyl-CoA + CO2 + FADH2  (cytosol)

Genes: EFZ55217_1, EFZ52887_1, EFZ49697_1, EFZ49886_1, EFZ52888_1